# Nitrogen metabolism - Bradyrhizobium japonicum USDA 6
KEGG pathway bju00910
Organism: Bradyrhizobium japonicum USDA 6 (Prokaryotes > Bacteria > Alphaproteobacteria > Bradyrhizobium)
The steps and any description are KEGG's general ones. This genome's genes are matched to them by orthology.
Only part of this genome's gene assignments is listed here.
Class: Metabolism > Energy metabolism

Reactions:
Nitrogen => Ammonia. 16 ATP + Nitrogen + 8 Reduced ferredoxin + 8 H+ + 16 H2O <=> 16 Orthophosphate + 16 ADP + 8 Oxidized ferredoxin + 2 Ammonia + Hydrogen (R05185, EC 1.18.6.1). Catalysed by nitrogenase molybdenum-iron protein alpha chain: nifD (BJ6T_80760); nitrogenase iron protein NifH: nifH (BJ6T_80500); nitrogenase molybdenum-iron protein beta chain: nifK (BJ6T_80750).
Nitric oxide => Nitrous oxide. 2 Nitric oxide + 2 Ferrocytochrome c + 2 H+ <=> Nitrous oxide + 2 Ferricytochrome c + H2O (R00294, EC 1.7.2.5). Catalysed by nitric oxide reductase subunit C: norC (BJ6T_65370).
Ammonia => L-Glutamine. ATP + L-Glutamate + Ammonia <=> ADP + Orthophosphate + L-Glutamine (R00253, EC 6.3.1.2). Catalysed by glutamine synthetase: BJ6T_10970, BJ6T_20770, BJ6T_47380, BJ6T_48760, BJ6T_56300, BJ6T_77720.
L-Glutamate <=> Ammonia. L-Glutamate + NAD+ + H2O <=> 2-Oxoglutarate + Ammonia + NADH + H+ (R00243, EC 1.4.1.2). Catalysed by glutamate dehydrogenase: BJ6T_12330.
L-Glutamate <=> Ammonia. L-Glutamate + NADP+ + H2O <=> 2-Oxoglutarate + Ammonia + NADPH + H+ (R00248, EC 1.4.1.13). Catalysed by glutamate synthase (NADPH) large chain: BJ6T_16350; glutamate synthase (NADPH) small chain: BJ6T_16340.
L-Glutamine => L-Glutamate. 2 L-Glutamate + NADP+ <=> L-Glutamine + 2-Oxoglutarate + NADPH + H+ (R00114, EC 1.4.1.13). Catalysed by glutamate synthase (NADPH) large chain: BJ6T_16350; glutamate synthase (NADPH) small chain: BJ6T_16340.
CO2 => HCO3-. HCO3- + H+ <=> CO2 + H2O (R10092, EC 4.2.1.1). Catalysed by carbonic anhydrase: BJ6T_16650, BJ6T_56190.
HCO3- + Cyanate => Carbamate. Cyanate + H+ + HCO3- <=> CO2 + Carbamate (R03546, EC 4.2.1.104). Catalysed by cyanate lyase: BJ6T_39970.
Formamide => Ammonia + Formate. Formamide + H2O <=> Formate + Ammonia (R00524, EC 3.5.1.49). Catalysed by formamidase: BJ6T_09920.

Other genes on the map:
BJ6T_69570: nitrite extrusion protein [K02575]
nrtA (BJ6T_69600): ABC transporter nitrate-binding protein [K15576]
nrtB (BJ6T_69590): nitrate ABC transporter permease protein [K15577]
nrtC (BJ6T_69580): nitrate ABC transporter ATP-binding protein [K15578; EC 7.3.2.4]

Modules complete in this genome:
Nitrogen fixation, nitrogen => ammonia (M00175)
